One subsystem of AGORA 1.03 Bifidobacterium catenulatum DSM 16992, a genome-scale metabolic model of Bifidobacterium catenulatum DSM 16992: 116 reactions and 64 genes.

reaction | equation | compartment | EC | gene rule | PMID
S-Propane-1,2-diol facilitated transport | (S)-propane-1,2-diol [extracellular space] ⇌ (S)-propane-1,2-diol [cytosol] | several | - | - | -
4-aminobenzoic acid transport via proton symport | 4-Aminobenzoate [extracellular space] + H+ [extracellular space] → 4-Aminobenzoate [cytosol] + H+ [cytosol] | several | - | - | -
Acetaldehyde Reversible Transport | acetaldehyde [extracellular space] ⇌ acetaldehyde [cytosol] | several | - | - | -
Acetate Reversible Transport via Proton Symport | acetate [extracellular space] + H+ [extracellular space] ⇌ acetate [cytosol] + H+ [cytosol] | several | - | - | -
adenine transport in via proton symport, reversible | Adenine [extracellular space] + H+ [extracellular space] ⇌ Adenine [cytosol] + H+ [cytosol] | several | - | - | -
L-alanyl-L-aspartate transport via ABC system | L-alanyl-L-aspartate [extracellular space] + ATP [cytosol] + H2O [cytosol] → ADP [cytosol] + L-alanyl-L-aspartate [cytosol] + H+ [cytosol] + phosphate [cytosol] | several | - | 566552.4.peg.1522 or 566552.4.peg.1650 or 566552.4.peg.233 or 566552.4.peg.319 or 566552.4.peg.419 | -
L-alanyl-L-glutamine transport via ABC system | L-alanyl-L-glutamine [extracellular space] + ATP [cytosol] + H2O [cytosol] → ADP [cytosol] + L-alanyl-L-glutamine [cytosol] + H+ [cytosol] + phosphate [cytosol] | several | - | 566552.4.peg.1522 or 566552.4.peg.1650 or 566552.4.peg.233 or 566552.4.peg.319 or 566552.4.peg.419 | -
L-alanyl-L-glutamate transport via ABC system | L-alanyl-L-glutamate [extracellular space] + ATP [cytosol] + H2O [cytosol] → ADP [cytosol] + L-alanyl-L-glutamate [cytosol] + H+ [cytosol] + phosphate [cytosol] | several | - | 566552.4.peg.1522 or 566552.4.peg.1650 or 566552.4.peg.233 or 566552.4.peg.319 or 566552.4.peg.419 | -
L-alanylglycine transport via ABC system | L-alanylglycine [extracellular space] + ATP [cytosol] + H2O [cytosol] → ADP [cytosol] + L-alanylglycine [cytosol] + H+ [cytosol] + phosphate [cytosol] | several | - | 566552.4.peg.1522 or 566552.4.peg.1650 or 566552.4.peg.233 or 566552.4.peg.319 or 566552.4.peg.419 | -
L-alanyl-L-histidine transport via ABC system | L-alanyl-L-histidine [extracellular space] + ATP [cytosol] + H2O [cytosol] → ADP [cytosol] + L-alanyl-L-histidine [cytosol] + H+ [cytosol] + phosphate [cytosol] | several | - | 566552.4.peg.1522 or 566552.4.peg.1650 or 566552.4.peg.233 or 566552.4.peg.319 or 566552.4.peg.419 | -
L-alanyl-L-leucine transport via ABC system | L-alanyl-L-leucine [extracellular space] + ATP [cytosol] + H2O [cytosol] → ADP [cytosol] + L-alanyl-L-leucine [cytosol] + H+ [cytosol] + phosphate [cytosol] | several | - | 566552.4.peg.1522 or 566552.4.peg.1650 or 566552.4.peg.233 or 566552.4.peg.319 or 566552.4.peg.419 | -
L-alanyl-L-threonine transport via ABC system | L-alanyl-L-threonine [extracellular space] + ATP [cytosol] + H2O [cytosol] → ADP [cytosol] + L-alanyl-L-threonine [cytosol] + H+ [cytosol] + phosphate [cytosol] | several | - | 566552.4.peg.1522 or 566552.4.peg.1650 or 566552.4.peg.233 or 566552.4.peg.319 or 566552.4.peg.419 | -
L-Alanine Reversible Transport via Proton Symport | L-alanine [extracellular space] + H+ [extracellular space] ⇌ L-alanine [cytosol] + H+ [cytosol] | several | - | - | -
Allatoin transport in via proton symport | Allantoin [extracellular space] + H+ [extracellular space] ⇌ Allantoin [cytosol] + H+ [cytosol] | several | - | 566552.4.peg.1106 | -
arbutin transport via PEP:Pyr PTS | Arbutin [extracellular space] + Phosphoenolpyruvate [cytosol] → Arbutin 6-phosphate [cytosol] + pyruvate [cytosol] | several | - | 566552.4.peg.1100 and 566552.4.peg.1502 and 566552.4.peg.1504 | -
L-arabinose transport via ABC system | L-arabinose [extracellular space] + ATP [cytosol] + H2O [cytosol] → ADP [cytosol] + L-arabinose [cytosol] + H+ [cytosol] + phosphate [cytosol] | several | 3.6.3.17 | 566552.4.peg.1161 and 566552.4.peg.1270 and 566552.4.peg.1272 and 566552.4.peg.1274 and 566552.4.peg.977 and 566552.4.peg.978 and 566552.4.peg.979 | -
L-arginine transport via ABC system | L-argininium(1+) [extracellular space] + ATP [cytosol] + H2O [cytosol] → ADP [cytosol] + L-argininium(1+) [cytosol] + H+ [cytosol] + phosphate [cytosol] | several | 3.6.3.21 | - | -
L-asparagine reversible transport via proton symport | L-asparagine [extracellular space] + H+ [extracellular space] ⇌ L-asparagine [cytosol] + H+ [cytosol] | several | - | - | -
L-aspartate reversible transport via proton symport | L-aspartate(1-) [extracellular space] + H+ [extracellular space] ⇌ L-aspartate(1-) [cytosol] + H+ [cytosol] | several | - | - | -
Biotin transport via ABC system | ATP [cytosol] + Biotin [extracellular space] + H2O [cytosol] → ADP [cytosol] + Biotin [cytosol] + H+ [cytosol] + phosphate [cytosol] | several | - | 566552.4.peg.1414 | -
calcium transport via ABC system | ATP [cytosol] + calcium(2+) [extracellular space] + H2O [cytosol] → ADP [cytosol] + calcium(2+) [cytosol] + H+ [cytosol] + phosphate [cytosol] | several | 3.6.3, 3.6.3.8 | - | -
cadmium transport out via ABC system | ATP [cytosol] + Cadmium [cytosol] + H2O [cytosol] → ADP [cytosol] + Cadmium [extracellular space] + H+ [cytosol] + phosphate [cytosol] | several | 3.6.3.3, 3.6.3.46 | 566552.4.peg.217 and 566552.4.peg.990 | -
cadmium transport out via antiport, reversible | Cadmium [cytosol] + H+ [extracellular space] + potassium [extracellular space] ⇌ Cadmium [extracellular space] + H+ [cytosol] + potassium [cytosol] | several | - | 566552.4.peg.371 | -
potassium proton antiporter | H+ [extracellular space] + potassium [cytosol] ⇌ H+ [cytosol] + potassium [extracellular space] | several | - | 566552.4.peg.566 and 566552.4.peg.567 | -
Zinc transport out via antiport | H+ [extracellular space] + potassium [extracellular space] + Zinc [cytosol] ⇌ H+ [cytosol] + potassium [cytosol] + Zinc [extracellular space] | several | - | 566552.4.peg.371 | -
zinc transport via ABC system | ATP [cytosol] + H2O [cytosol] + Zinc [extracellular space] → ADP [cytosol] + H+ [cytosol] + phosphate [cytosol] + Zinc [cytosol] | several | 3.6.3.5 | (566552.4.peg.1386 and 566552.4.peg.900 and 566552.4.peg.901) or (566552.4.peg.899 and 566552.4.peg.900 and 566552.4.peg.901) | -
Cellobiose transport via ATP transporter | ATP [cytosol] + cellobiose [extracellular space] + H2O [cytosol] → ADP [cytosol] + cellobiose [cytosol] + H+ [cytosol] + phosphate [cytosol] | several | - | - | -
L-cysteinylglycine transport via ABC system | ATP [cytosol] + L-cysteinylglycine [extracellular space] + H2O [cytosol] → ADP [cytosol] + L-cysteinylglycine [cytosol] + H+ [cytosol] + phosphate [cytosol] | several | - | 566552.4.peg.1522 or 566552.4.peg.1650 or 566552.4.peg.233 or 566552.4.peg.319 or 566552.4.peg.419 | -
CO2 Transporter via Diffusion | CO2 [extracellular space] ⇌ CO2 [cytosol] | several | - | - | -
cobalt transport in/out via permease (no H+) | Co2+ [cytosol] ⇌ Co2+ [extracellular space] | several | - | 566552.4.peg.694 | -
cytosine transport inout via proton symporter | cytosine [extracellular space] + H+ [extracellular space] ⇌ cytosine [cytosol] + H+ [cytosol] | several | - | 566552.4.peg.1106 | -
L-cysteine reversible transport via proton symport | L-cysteine [extracellular space] + H+ [extracellular space] ⇌ L-cysteine [cytosol] + H+ [cytosol] | several | - | - | -
Dextrin uptake via ABC transporter | ATP [cytosol] + Dextrin [extracellular space] + H2O [cytosol] → ADP [cytosol] + Dextrin [cytosol] + H+ [cytosol] + phosphate [cytosol] | several | - | - | -
Ethanol Reversible Transport | ethanol [extracellular space] ⇌ ethanol [cytosol] | several | - | - | -
iron (II) transport via ABC system | ATP [cytosol] + Fe2+ [extracellular space] + H2O [cytosol] → ADP [cytosol] + Fe2+ [cytosol] + H+ [cytosol] + phosphate [cytosol] | several | - | - | -
iron (III) transport via ABC system | ATP [cytosol] + Fe3+ [extracellular space] + H2O [cytosol] → ADP [cytosol] + Fe3+ [cytosol] + H+ [cytosol] + phosphate [cytosol] | several | 3.6.3.30 | - | -
Folate secretion | Folate [cytosol] → Folate [extracellular space] | several | - | - | -
formate transport in via proton symport | Formate [extracellular space] + H+ [extracellular space] ⇌ Formate [cytosol] + H+ [cytosol] | several | - | - | -
D-fructose transport in via proton symport reversible | D-Fructose [extracellular space] + H+ [extracellular space] ⇌ D-Fructose [cytosol] + H+ [cytosol] | several | - | - | -
L-fucose transport via proton symport (2 per proton) | 2 L-fucose [extracellular space] + H+ [extracellular space] ⇌ 2 L-fucose [cytosol] + H+ [cytosol] | several | - | - | -
D-galactose transport via ABC system | ATP [cytosol] + D-Galactose [extracellular space] + H2O [cytosol] → ADP [cytosol] + D-Galactose [cytosol] + H+ [cytosol] + phosphate [cytosol] | several | 3.6.3.17 | - | -
D-glucose transport via ABC system | ATP [cytosol] + D-glucose [extracellular space] + H2O [cytosol] → ADP [cytosol] + D-glucose [cytosol] + H+ [cytosol] + phosphate [cytosol] | several | 3.6.3.17 | 566552.4.peg.1161 and 566552.4.peg.1270 and 566552.4.peg.1272 and 566552.4.peg.1274 and 566552.4.peg.977 and 566552.4.peg.978 and 566552.4.peg.979 | -
L-glutamine transport via ABC system | ATP [cytosol] + L-glutamine [extracellular space] + H2O [cytosol] → ADP [cytosol] + L-glutamine [cytosol] + H+ [cytosol] + phosphate [cytosol] | several | 3.6.3.21 | 566552.4.peg.1537 | -
L-glutamate transport via proton symport, reversible | L-glutamate(1-) [extracellular space] + H+ [extracellular space] ⇌ L-glutamate(1-) [cytosol] + H+ [cytosol] | several | - | - | -
Glycyl-L-asparagine transport via ABC system | ATP [cytosol] + Glycyl-L-asparagine [extracellular space] + H2O [cytosol] → ADP [cytosol] + Glycyl-L-asparagine [cytosol] + H+ [cytosol] + phosphate [cytosol] | several | - | 566552.4.peg.1522 or 566552.4.peg.1650 or 566552.4.peg.233 or 566552.4.peg.319 or 566552.4.peg.419 | -
Glycyl-L-aspartate transport via ABC system | ATP [cytosol] + Glycyl-L-aspartate [extracellular space] + H2O [cytosol] → ADP [cytosol] + Glycyl-L-aspartate [cytosol] + H+ [cytosol] + phosphate [cytosol] | several | - | 566552.4.peg.1522 or 566552.4.peg.1650 or 566552.4.peg.233 or 566552.4.peg.319 or 566552.4.peg.419 | -
Gly-Cys ABC transporter | ATP [cytosol] + Gly-Cys [extracellular space] + H2O [cytosol] → ADP [cytosol] + Gly-Cys [cytosol] + H+ [cytosol] + phosphate [cytosol] | several | - | 566552.4.peg.1522 or 566552.4.peg.1650 or 566552.4.peg.233 or 566552.4.peg.319 or 566552.4.peg.419 | -
Glycerol Transport via Channel | Glycerol [cytosol] ⇌ Glycerol [extracellular space] | several | - | 566552.4.peg.211 | -
Glycyl-L-glutamine transport via ABC system | ATP [cytosol] + Glycyl-L-glutamine [extracellular space] + H2O [cytosol] → ADP [cytosol] + Glycyl-L-glutamine [cytosol] + H+ [cytosol] + phosphate [cytosol] | several | - | 566552.4.peg.1522 or 566552.4.peg.1650 or 566552.4.peg.233 or 566552.4.peg.319 or 566552.4.peg.419 | -
Glycyl-L-glutamate transport via ABC system | ATP [cytosol] + Glycyl-L-glutamate [extracellular space] + H2O [cytosol] → ADP [cytosol] + Glycyl-L-glutamate [cytosol] + H+ [cytosol] + phosphate [cytosol] | several | - | 566552.4.peg.1522 or 566552.4.peg.1650 or 566552.4.peg.233 or 566552.4.peg.319 or 566552.4.peg.419 | -
Transport of Glycylleucine by the Apical Pept1 Amino Acid Transporters | Glycylleucine [extracellular space] + H+ [extracellular space] → Glycylleucine [cytosol] + H+ [cytosol] | several | - | 566552.4.peg.1522 or 566552.4.peg.1650 or 566552.4.peg.233 or 566552.4.peg.319 or 566552.4.peg.419 | -
Glycyl-L-methionine transport via ABC system | ATP [cytosol] + Glycyl-L-methionine [extracellular space] + H2O [cytosol] → ADP [cytosol] + Glycyl-L-methionine [cytosol] + H+ [cytosol] + phosphate [cytosol] | several | - | 566552.4.peg.1522 or 566552.4.peg.1650 or 566552.4.peg.233 or 566552.4.peg.319 or 566552.4.peg.419 | -
Glycyl-L-phenylalanine transport via ABC system | ATP [cytosol] + Glycylphenylalanine [extracellular space] + H2O [cytosol] → ADP [cytosol] + Glycylphenylalanine [cytosol] + H+ [cytosol] + phosphate [cytosol] | several | - | 566552.4.peg.1522 or 566552.4.peg.1650 or 566552.4.peg.233 or 566552.4.peg.319 or 566552.4.peg.419 | -
Glycyl-L-proline transport via ABC system | ATP [cytosol] + Glycylproline [extracellular space] + H2O [cytosol] → ADP [cytosol] + Glycylproline [cytosol] + H+ [cytosol] + phosphate [cytosol] | several | - | 566552.4.peg.1522 or 566552.4.peg.1650 or 566552.4.peg.233 or 566552.4.peg.319 or 566552.4.peg.419 | -
Glycyl-L-tyrosine transport via ABC system | ATP [cytosol] + Glycyl-L-tyrosine [extracellular space] + H2O [cytosol] → ADP [cytosol] + Glycyl-L-tyrosine [cytosol] + H+ [cytosol] + phosphate [cytosol] | several | - | 566552.4.peg.1522 or 566552.4.peg.1650 or 566552.4.peg.233 or 566552.4.peg.319 or 566552.4.peg.419 | -
Glycine Reversible Transport via Proton Symport | Glycine [extracellular space] + H+ [extracellular space] ⇌ Glycine [cytosol] + H+ [cytosol] | several | - | - | -
H2O Transport via Diffusion | H2O [extracellular space] ⇌ H2O [cytosol] | several | - | - | -
Mercury (Hg+2) ABC transporter | ATP [cytosol] + H2O [cytosol] + Hg2+ [cytosol] → ADP [cytosol] + H+ [cytosol] + Hg2+ [extracellular space] + phosphate [cytosol] | several | - | 566552.4.peg.217 and 566552.4.peg.990 | -
L-histidine reversible transport via proton symport | H+ [extracellular space] + L-histidine [extracellular space] ⇌ H+ [cytosol] + L-histidine [cytosol] | several | - | - | -
L-isoleucine transport via ABC system | ATP [cytosol] + H2O [cytosol] + L-isoleucine [extracellular space] → ADP [cytosol] + H+ [cytosol] + L-isoleucine [cytosol] + phosphate [cytosol] | several | - | (566552.4.peg.1175 and 566552.4.peg.1176 and 566552.4.peg.1177 and 566552.4.peg.1178 and 566552.4.peg.1179) or 566552.4.peg.83 | -
L-isoleucine reversible transport via proton symport | H+ [extracellular space] + L-isoleucine [extracellular space] ⇌ H+ [cytosol] + L-isoleucine [cytosol] | several | - | 566552.4.peg.934 | -
lactose transport via ABC system (import) | ATP [cytosol] + H2O [cytosol] + Lactose [extracellular space] → ADP [cytosol] + H+ [cytosol] + Lactose [cytosol] + phosphate [cytosol] | several | - | - | -
L-leucine transport via ABC system | ATP [cytosol] + H2O [cytosol] + L-leucine [extracellular space] → ADP [cytosol] + H+ [cytosol] + L-leucine [cytosol] + phosphate [cytosol] | several | - | (566552.4.peg.1175 and 566552.4.peg.1176 and 566552.4.peg.1177 and 566552.4.peg.1178 and 566552.4.peg.1179) or 566552.4.peg.83 | -
L-leucine reversible transport via proton symport | H+ [extracellular space] + L-leucine [extracellular space] ⇌ H+ [cytosol] + L-leucine [cytosol] | several | - | 566552.4.peg.934 | -
L-lysine reversible transport via proton symport | H+ [extracellular space] + L-lysinium(1+) [extracellular space] ⇌ H+ [cytosol] + L-lysinium(1+) [cytosol] | several | - | - | -
L-Lactate Reversible Transport via Proton Symport | H+ [extracellular space] + (S)-lactate [extracellular space] ⇌ H+ [cytosol] + (S)-lactate [cytosol] | several | - | - | -
maltohexaose transport via ABC system | ATP [cytosol] + H2O [cytosol] + Maltohexaose [extracellular space] → ADP [cytosol] + H+ [cytosol] + Maltohexaose [cytosol] + phosphate [cytosol] | several | - | (566552.4.peg.1160 and 566552.4.peg.1162) or 566552.4.peg.1236 or 566552.4.peg.1743 | -
Maltotriose transport via ABC system | ATP [cytosol] + H2O [cytosol] + maltotriose [extracellular space] → ADP [cytosol] + H+ [cytosol] + maltotriose [cytosol] + phosphate [cytosol] | several | 3.6.3 | (566552.4.peg.1160 and 566552.4.peg.1162 and 566552.4.peg.1236) or (566552.4.peg.1162 and 566552.4.peg.1236 and 566552.4.peg.1743) | -
maltose transport via ABC system | ATP [cytosol] + H2O [cytosol] + Maltose [extracellular space] → ADP [cytosol] + H+ [cytosol] + Maltose [cytosol] + phosphate [cytosol] | several | 3.6.3.19 | (566552.4.peg.1160 and 566552.4.peg.1161 and 566552.4.peg.1162 and 566552.4.peg.1743 and 566552.4.peg.977 and 566552.4.peg.978 and 566552.4.peg.979) or (566552.4.peg.1236 and 566552.4.peg.1270 and 566552.4.peg.1272 and 566552.4.peg.1274 and 566552.4.peg.979) | -
mannotriose transport via ABC transporter | ATP [cytosol] + H2O [cytosol] + mannotriose (beta-1,4) [extracellular space] → ADP [cytosol] + H+ [cytosol] + mannotriose (beta-1,4) [cytosol] + phosphate [cytosol] | several | - | - | -
melibiose transport via ABC system (import) | ATP [cytosol] + H2O [cytosol] + Melibiose [extracellular space] → ADP [cytosol] + H+ [cytosol] + Melibiose [cytosol] + phosphate [cytosol] | several | - | - | -
L-methionyl-L-alanine transport via ABC system | ATP [cytosol] + H2O [cytosol] + L-methionyl-L-alanine [extracellular space] → ADP [cytosol] + H+ [cytosol] + L-methionyl-L-alanine [cytosol] + phosphate [cytosol] | several | - | 566552.4.peg.1522 or 566552.4.peg.1650 or 566552.4.peg.233 or 566552.4.peg.319 or 566552.4.peg.419 | -
D-methionine transport via ABC system | ATP [cytosol] + H2O [cytosol] + D-Methionine [extracellular space] → ADP [cytosol] + H+ [cytosol] + D-Methionine [cytosol] + phosphate [cytosol] | several | - | (566552.4.peg.1552 and 566552.4.peg.1554) or (566552.4.peg.482 and 566552.4.peg.484) | -
L-methionine S-oxide transport via ABC system | ATP [cytosol] + H2O [cytosol] + L-Methionine Sulfoxide [extracellular space] → ADP [cytosol] + H+ [cytosol] + L-Methionine Sulfoxide [cytosol] + phosphate [cytosol] | several | - | (566552.4.peg.1552 and 566552.4.peg.1554) or (566552.4.peg.482 and 566552.4.peg.484) | -
L-methionine R-oxide transport via ABC system | ATP [cytosol] + H2O [cytosol] + L-methionine-R-sulfoxide [extracellular space] → ADP [cytosol] + H+ [cytosol] + L-methionine-R-sulfoxide [cytosol] + phosphate [cytosol] | several | - | (566552.4.peg.1552 and 566552.4.peg.1554) or (566552.4.peg.482 and 566552.4.peg.484) | -
L-methionine transport via ABC system | ATP [cytosol] + H2O [cytosol] + L-methionine [extracellular space] → ADP [cytosol] + H+ [cytosol] + L-methionine [cytosol] + phosphate [cytosol] | several | - | (566552.4.peg.1552 and 566552.4.peg.1554) or (566552.4.peg.482 and 566552.4.peg.484) | -
manganese transport in via proton symport | H+ [extracellular space] + Mn2+ [extracellular space] → H+ [cytosol] + Mn2+ [cytosol] | several | - | 566552.4.peg.1089 | -
Transport of Thf, Extracellular | 5-Methyltetrahydrofolate [cytosol] → 5-Methyltetrahydrofolate [extracellular space] | several | - | - | -
Nicotinic acid transport by proton symport reversible | H+ [cytosol] + Nicotinate [cytosol] ⇌ H+ [extracellular space] + Nicotinate [extracellular space] | several | - | - | -
Sodium Proton Antiporter (H:Na Is 1:1) | H+ [extracellular space] + Sodium [cytosol] ⇌ H+ [cytosol] + Sodium [extracellular space] | several | - | 566552.4.peg.1654 or (566552.4.peg.1680 and 566552.4.peg.97) or (566552.4.peg.1680 and 566552.4.peg.973) or 566552.4.peg.97 or 566552.4.peg.973 | -
Transport of Ammonium ion | Ammonium [extracellular space] ⇌ Ammonium [cytosol] | several | - | 566552.4.peg.129 | -
O2 Transport (Diffusion) | O2 [extracellular space] ⇌ O2 [cytosol] | several | - | - | -
Lead (Pb+2) ABC transporter | ATP [cytosol] + H2O [cytosol] + Lead [cytosol] → ADP [cytosol] + H+ [cytosol] + Lead [extracellular space] + phosphate [cytosol] | several | - | 566552.4.peg.217 and 566552.4.peg.990 | -
L-phenylalanine reversible transport via proton symport | H+ [extracellular space] + L-phenylalanine [extracellular space] ⇌ H+ [cytosol] + L-phenylalanine [cytosol] | several | - | 566552.4.peg.94 | -
phosphate transport via ABC system | ATP [cytosol] + H2O [cytosol] + phosphate [extracellular space] → ADP [cytosol] + H+ [cytosol] + 2 phosphate [cytosol] | several | 3.6.3.27 | 566552.4.peg.1387 and 566552.4.peg.1388 and 566552.4.peg.1389 and 566552.4.peg.1390 | -
Pantothenate sodium symporter | Sodium [extracellular space] + (R)-Pantothenate [extracellular space] → Sodium [cytosol] + (R)-Pantothenate [cytosol] | several | - | - | -
proline transporter | Sodium [extracellular space] + L-proline [extracellular space] ⇌ Sodium [cytosol] + L-proline [cytosol] | several | - | 566552.4.peg.43 | -
Transport of Pyridoxamine via Diffusion | Pyridoxamine [extracellular space] ⇌ Pyridoxamine [cytosol] | several | - | 566552.4.peg.1661 | -
Transport of Pyridoxine via Diffusion | Pyridoxine [extracellular space] ⇌ Pyridoxine [cytosol] | several | - | 566552.4.peg.1661 | -
Transport of Pyridoxal | Pyridoxal [extracellular space] ⇌ Pyridoxal [cytosol] | several | - | 566552.4.peg.1661 | -
raffinose transport via ABC system (import) | ATP [cytosol] + H2O [cytosol] + Raffinose [extracellular space] → ADP [cytosol] + H+ [cytosol] + phosphate [cytosol] + Raffinose [cytosol] | several | - | - | -
riboflavin transport in via proton symport reversible | H+ [extracellular space] + Riboflavin [extracellular space] ⇌ H+ [cytosol] + Riboflavin [cytosol] | several | - | 566552.4.peg.516 | -
D-ribose transport via ABC system | ATP [cytosol] + H2O [cytosol] + D-ribose [extracellular space] → ADP [cytosol] + H+ [cytosol] + phosphate [cytosol] + D-ribose [cytosol] | several | 3.6.3.17 | - | -
salicin transport via PEP:Pyr PTS | Phosphoenolpyruvate [cytosol] + Salicin [extracellular space] → pyruvate [cytosol] + Salicin 6-phosphate [cytosol] | several | - | 566552.4.peg.1100 and 566552.4.peg.1502 and 566552.4.peg.1504 | -
L-serine reversible transport via proton symport | H+ [extracellular space] + L-serine [extracellular space] ⇌ H+ [cytosol] + L-serine [cytosol] | several | - | - | -
sulfate transport in via proton symport | H+ [extracellular space] + sulfate [extracellular space] ⇌ H+ [cytosol] + sulfate [cytosol] | several | - | - | -
stachyose transport via ABC system (import) | ATP [cytosol] + H2O [cytosol] + Stachyose [extracellular space] → ADP [cytosol] + H+ [cytosol] + phosphate [cytosol] + Stachyose [cytosol] | several | - | - | -
succinate transport via proton symport | H+ [extracellular space] + Succinate [extracellular space] ⇌ H+ [cytosol] + Succinate [cytosol] | several | - | - | -
sucrose transport in via proton symport | H+ [extracellular space] + Sucrose [extracellular space] → H+ [cytosol] + Sucrose [cytosol] | several | - | - | -
Tetrahydrofolate secretion | 5,6,7,8-Tetrahydrofolate [cytosol] → 5,6,7,8-Tetrahydrofolate [extracellular space] | several | - | - | -
thiamine transport via ABC system | ATP [cytosol] + H2O [cytosol] + Thiamin [extracellular space] → ADP [cytosol] + H+ [cytosol] + phosphate [cytosol] + Thiamin [cytosol] | several | - | 566552.4.peg.532 and 566552.4.peg.533 | -
Thiamine Transport in via Proton Antiport | H+ [cytosol] + Thiamin [extracellular space] ⇌ H+ [extracellular space] + Thiamin [cytosol] | several | - | 566552.4.peg.1106 | -
L-threonine reversible transport via proton symport | H+ [extracellular space] + L-threonine [extracellular space] ⇌ H+ [cytosol] + L-threonine [cytosol] | several | - | - | -
L-tryptophan reversible transport via proton symport | H+ [extracellular space] + L-tryptophan [extracellular space] ⇌ H+ [cytosol] + L-tryptophan [cytosol] | several | - | 566552.4.peg.94 | -
L-tyrosine reversible transport via proton symport | H+ [extracellular space] + L-tyrosine [extracellular space] ⇌ H+ [cytosol] + L-tyrosine [cytosol] | several | - | 566552.4.peg.94 | -
uracil transport in via proton symport | H+ [extracellular space] + uracil [extracellular space] → H+ [cytosol] + uracil [cytosol] | several | - | 566552.4.peg.1106 | -
Urea Transport via Facilitate Diffusion | Urea [extracellular space] ⇌ Urea [cytosol] | several | - | - | -
L-valine transport via ABC system | ATP [cytosol] + H2O [cytosol] + L-valine [extracellular space] → ADP [cytosol] + H+ [cytosol] + phosphate [cytosol] + L-valine [cytosol] | several | - | (566552.4.peg.1175 and 566552.4.peg.1176 and 566552.4.peg.1177 and 566552.4.peg.1178 and 566552.4.peg.1179) or 566552.4.peg.83 | -
L-valine reversible transport via proton symport | H+ [extracellular space] + L-valine [extracellular space] ⇌ H+ [cytosol] + L-valine [cytosol] | several | - | 566552.4.peg.934 | -
xanthine transport in via proton symport | H+ [extracellular space] + Xanthine [extracellular space] ⇌ H+ [cytosol] + Xanthine [cytosol] | several | - | 566552.4.peg.544 or 566552.4.peg.856 | -
D-xylose transport via ABC system | ATP [cytosol] + H2O [cytosol] + aldehydo-D-xylose [extracellular space] → ADP [cytosol] + H+ [cytosol] + phosphate [cytosol] + aldehydo-D-xylose [cytosol] | several | - | - | -
Major Facilitator(MFS) TCDB:2.A.1.14.6 | Chloride [extracellular space] ⇌ Chloride [cytosol] | several | - | 566552.4.peg.1231 or 566552.4.peg.80 | -
Copper transport via ABC system | ATP [cytosol] + Cu2+ [extracellular space] + H2O [cytosol] → ADP [cytosol] + Cu2+ [cytosol] + H+ [cytosol] + phosphate [cytosol] | several | 3.6.3.4 | 566552.4.peg.217 and 566552.4.peg.990 | -
Copper export via ATPase | ATP [cytosol] + Cu2+ [cytosol] + H2O [cytosol] → ADP [cytosol] + Cu2+ [extracellular space] + H+ [cytosol] + phosphate [cytosol] | several | 3.6.3, 3.6.3.4 | 566552.4.peg.217 and 566552.4.peg.990 | -
magnesium transport via ABC system | ATP [cytosol] + H2O [cytosol] + magnesium [extracellular space] → ADP [cytosol] + H+ [cytosol] + magnesium [cytosol] + phosphate [cytosol] | several | 3.6.3.2 | - | -
magnesium transport in/out via permease (no H+) | magnesium [cytosol] ⇌ magnesium [extracellular space] | several | - | 566552.4.peg.694 | -

Genes: 566552.4.peg.1522, 566552.4.peg.1650, 566552.4.peg.233, 566552.4.peg.319, 566552.4.peg.419, 566552.4.peg.1106, 566552.4.peg.1100, 566552.4.peg.1502, 566552.4.peg.1504, 566552.4.peg.1161, 566552.4.peg.1270, 566552.4.peg.1272, 566552.4.peg.1274, 566552.4.peg.977, 566552.4.peg.978, 566552.4.peg.979, 566552.4.peg.1414, 566552.4.peg.217, 566552.4.peg.990, 566552.4.peg.371, 566552.4.peg.694, 566552.4.peg.1537, 566552.4.peg.211, 566552.4.peg.1175, 566552.4.peg.1176, 566552.4.peg.1177, 566552.4.peg.1178, 566552.4.peg.1179, 566552.4.peg.83, 566552.4.peg.934, 566552.4.peg.566, 566552.4.peg.567, 566552.4.peg.1160, 566552.4.peg.1162, 566552.4.peg.1236, 566552.4.peg.1743, 566552.4.peg.1552, 566552.4.peg.1554, 566552.4.peg.482, 566552.4.peg.484, 566552.4.peg.1089, 566552.4.peg.1654, 566552.4.peg.1680, 566552.4.peg.97, 566552.4.peg.973, 566552.4.peg.129, 566552.4.peg.94, 566552.4.peg.1387, 566552.4.peg.1388, 566552.4.peg.1389, 566552.4.peg.1390, 566552.4.peg.43, 566552.4.peg.1661, 566552.4.peg.516, 566552.4.peg.532, 566552.4.peg.533, 566552.4.peg.544, 566552.4.peg.856, 566552.4.peg.1386, 566552.4.peg.900, 566552.4.peg.901, 566552.4.peg.899, 566552.4.peg.1231, 566552.4.peg.80

Subsystem: Transport, extracellular